Cardiolipin Biosynthesis CL(i-12:0/i-14:0/a-25:0/i-17:0) (SMP0051810, PW052718)

Organism: Homo sapiens
Category: Disease

Reactions and transport
1. NADH + Dihydroxyacetone phosphate + Hydrogen Ion => NAD + Glycerol 3-phosphate; catalysed by Glycerol-3-phosphate dehydrogenase [NAD(+)], cytoplasmic (GPD1)
2. Isododecanoyl-CoA + Glycerol 3-phosphate => Coenzyme A + LPA(i-12:0/0:0); catalysed by Glycerol-3-phosphate acyltransferase 1, mitochondrial (GPAM)
3. LPA(i-12:0/0:0) + Isotetradecanoyl-CoA => Coenzyme A + PA(i-12:0/i-14:0); catalysed by 1-acyl-sn-glycerol-3-phosphate acyltransferase epsilon (AGPAT5)
4. PA(i-12:0/i-14:0) + Cytidine triphosphate => Pyrophosphate + CDP-DG(i-12:0/i-14:0); catalysed by Phosphatidate cytidylyltransferase 2 (CDS2); EC 2.7.7.41
5. Glycerol 3-phosphate + CDP-DG(i-12:0/i-14:0) => Cytidine monophosphate + PGP(i-12:0/i-14:0); catalysed by CDP-diacylglycerol--glycerol-3-phosphate 3-phosphatidyltransferase, mitochondrial (PGS1); EC 2.7.8.5
6. PGP(i-12:0/i-14:0) + Water => PG(i-12:0/i-14:0) + Phosphate; catalysed by Phosphatidylglycerophosphatase and protein-tyrosine phosphatase 1 (PTPMT1)
7. PG(i-12:0/i-14:0) + CDP-DG(a-25:0/i-17:0) => Cytidine monophosphate + CL(i-12:0/i-14:0/a-25:0/i-17:0); catalysed by Cardiolipin synthase (CRLS1)

Linked pathways
Glycolysis via Dihydroxyacetone phosphate

Proteins
Phosphatidate cytidylyltransferase 2 (CDS2, O95674); Cardiolipin synthase (CRLS1, Q9UJA2); CDP-diacylglycerol--glycerol-3-phosphate 3-phosphatidyltransferase, mitochondrial (PGS1, Q32NB8); Glycerol-3-phosphate acyltransferase 1, mitochondrial (GPAM, Q9HCL2); Glycerol-3-phosphate dehydrogenase [NAD(+)], cytoplasmic (GPD1, P21695); Phosphatidylglycerophosphatase and protein-tyrosine phosphatase 1 (PTPMT1, Q8WUK0); 1-acyl-sn-glycerol-3-phosphate acyltransferase epsilon (AGPAT5, Q9NUQ2)

Metabolites
CDP-DG(a-25:0/i-17:0); CDP-DG(i-12:0/i-14:0); CL(i-12:0/i-14:0/a-25:0/i-17:0); Coenzyme A; Cytidine monophosphate; Cytidine triphosphate; Dihydroxyacetone phosphate; Glycerol 3-phosphate; Hydrogen Ion; Isododecanoyl-CoA; Isotetradecanoyl-CoA; LPA(i-12:0/0:0); NAD; NADH; PA(i-12:0/i-14:0); PG(i-12:0/i-14:0); PGP(i-12:0/i-14:0); Phosphate; Pyrophosphate; Water

Description
Cardiolipin (CL) is an important component of the inner mitochondrial membrane where it constitutes about 20% of the total lipid composition. It is essential for the optimal function of numerous enzymes that are involved in mitochondrial energy metabolism. (Wikipedia) Cardiolipin biosynthesis occurs mainly in the mitochondria, but there also exists an alternative synthesis route for CDP-diacylglycerol that takes place in the endoplasmic reticulum. This second route may supplement this pathway. All membrane-localized enzymes are coloured dark green in the image. First, dihydroxyacetone phosphate (or glycerone phosphate) from glycolysis is used by the cytosolic enzyme glycerol-3-phosphate dehydrogenase [NAD(+)] to synthesize sn-glycerol 3-phosphate. Second, the mitochondrial outer membrane enzyme glycerol-3-phosphate acyltransferase esterifies an acyl-group to the sn-1 position of sn-glycerol 3-phosphate to form 1-acyl-sn-glycerol 3-phosphate (lysophosphatidic acid or LPA). Third, the enzyme 1-acyl-sn-glycerol-3-phosphate acyltransferase converts LPA into phosphatidic acid (PA or 1,2-diacyl-sn-glycerol 3-phosphate) by esterifying an acyl-group to the sn-2 position of the glycerol backbone. PA is then transferred to the inner mitochondrial membrane to continue cardiolipin synthesis. Fourth, magnesium-dependent phosphatidate cytidylyltransferase catalyzes the conversion of PA into CDP-diacylglycerol. Fifth, CDP-diacylglycerol--glycerol-3-phosphate 3-phosphatidyltransferase synthesizes phosphatidylglycerophosphate (PGP). Sixth, phosphatidylglycerophosphatase and protein-tyrosine phosphatase dephosphorylates PGP to form phosphatidylglycerol (PG). Last, cardiolipin synthase catalyzes the synthesis of cardiolipin by transferring a phosphatidyl group from a second CDP-diacylglycerol to PG. It requires a divalent metal cation cofactor. Newly synthesized cardiolipins undergo remodeling, a process carried out by the enzyme tafazzin. A mutated tafazzin gene disrupts this post-synthetic remodeling and causes Barth syndrome (BTHS), an X-linked human disease (PMID: 16973164). BTHS patients seem to lack acyl specificity and consequently, many potential cardiolipin species can exist (PMID: 16226238).

References
PMID 16678169, PMID 21173190, PMID 22409430, PMID 18238778, PMID 16460752, PMID 24549054, PMID 7772607, PMID 14702039, PMID 17974005